Murein Recycling in an organism or community that the file does not name
Subsystem of YK0001 (franciscozorrilla/melanie_screen_GEMs), a genome-scale metabolic model of an organism or community that the file does not name. It holds 20 reactions and 8 genes.
The model file names no subsystems; reactions are grouped by the subsystem or pathway that their identifiers have in BiGG, VMH, KEGG or MetaCyc, so a group may be only a fragment of its pathway.

1. Tetrapeptide (LalaDgluMdapDala) transport via ABC system (periplasm) (4PEPTabcpp)
   ATP [cytosol] + H2O [cytosol] + L-alanine-D-glutamate-meso-2,6-diaminoheptanedioate-D-alanine [periplasm] => L-alanine-D-glutamate-meso-2,6-diaminoheptanedioate-D-alanine [cytosol] + ADP [cytosol] + H+ [cytosol] + Phosphate [cytosol]
   Genes: (NZ_CP059048_1_1867 and NZ_CP059048_1_306) or (NZ_CP059048_1_1867 and NZ_CP059048_1_306 and NZ_CP059048_1_418) or (NZ_CP059048_1_305 and NZ_CP059048_1_306 and NZ_CP059048_1_418)

2. Tetrapeptide L,D-carboxypeptidase (4PCP)
   L-alanine-D-glutamate-meso-2,6-diaminoheptanedioate-D-alanine + H2O => L-alanine-D-glutamate-meso-2,6-diaminoheptanedioate + D-Alanine  (cytosol)
   Genes: NZ_CP059048_1_1203 or NZ_CP059048_1_1734

3. UDP-N-acetylmuramate:L-alanyl-gamma-D-glutamyl-meso-diaminopimelate ligase (UM3PL)
   L-alanine-D-glutamate-meso-2,6-diaminoheptanedioate + ATP + UDP-N-acetylmuramate => ADP + H+ + Phosphate + UDP-N-acetylmuramoyl-L-alanyl-D-gamma-glutamyl-meso-2,6-diaminopimelate  (cytosol)

4. L-alanyl-gamma-glutamate epimerase (ALAGLUE), EC 5.1.1.20
   L-alanine-D-glutamate <=> L-alanine-L-glutamate  (cytosol)

5. L-alanyl-gamma-L-glutamate peptidase (LALGP), EC 3.4.13.18
   L-alanine-L-glutamate + H2O => L-Alanine + L-Glutamate  (cytosol)

6. Murein L,D-endopeptidase (murein5px3p) (periplasm) (MLDEP2pp)
   H2O + Two disacharide linked murein units, pentapeptide corsslinked tripeptide (A2pm->A2pm) (middle of chain) => Two linked disacharide pentapeptide and tripeptide murein units (uncrosslinked, middle of chain)  (periplasm)
   Genes: NZ_CP059048_1_1987

7. Murein lytic transglycosylase (murein4p4p) (periplasm) (MLTGY1pp)
   Two linked disacharide tetrapeptide murein units (uncrosslinked, middle of chain) => 2 N-Acetyl-D-glucosamine(anhydrous)N-Acetylmuramyl-tetrapeptide  (periplasm)

8. GlcNAc-anhMurNAc tetrapeptide transport in via proton symport (periplasm) (AGM4Pt2pp)
   N-Acetyl-D-glucosamine(anhydrous)N-Acetylmuramyl-tetrapeptide [periplasm] + H+ [periplasm] => N-Acetyl-D-glucosamine(anhydrous)N-Acetylmuramyl-tetrapeptide [cytosol] + H+ [cytosol]

9. N-Acetyl-D-glucosamine(anhydrous)N-Acetylmuramyl-tetrapeptide L,D-carboxypeptidase (AGM4PCP)
   N-Acetyl-D-glucosamine(anhydrous)N-Acetylmuramyl-tetrapeptide + H2O => D-Alanine + N-Acetyl-D-glucosamine(anhydrous)N-Acetylmuramyl-tripeptide  (cytosol)
   Genes: NZ_CP059048_1_1203 or NZ_CP059048_1_1734

10. N-Acetyl-D-glucosamine(anhydrous)N-Acetylmuramyl-tripeptide beta -1,4-N-acetylglucosaminidase (AGM3PH)
   N-Acetyl-D-glucosamine(anhydrous)N-Acetylmuramyl-tripeptide + H2O => N-Acetyl-D-glucosamine + 1,6-anhydrous-N-Acetylmuramyl-tripeptide  (cytosol)
   Genes: NZ_CP059048_1_406

11. N-acetylglucosamine kinase (ACGAMK), EC 2.7.1.59
   N-Acetyl-D-glucosamine + ATP => N-Acetyl-D-glucosamine 6-phosphate + ADP + H+  (cytosol)

12. Anhydrous-N-Acetylmuramyl-tripeptide amidase (AM3PA)
   1,6-anhydrous-N-Acetylmuramyl-tripeptide + H2O => L-alanine-D-glutamate-meso-2,6-diaminoheptanedioate + 1,6-anhydrous-N-Acetylmuramate  (cytosol)

13. 1,6-anhydrous-N-Acetylmuramate kinase (ANHMK)
   1,6-anhydrous-N-Acetylmuramate + ATP + H2O => N-acetylmuramate 6-phosphate + ADP + H+  (cytosol)

14. N-Acetyl-D-glucosamine(anhydrous)N-Acetylmuramyl-tetrapeptide beta -1,4-N-acetylglucosaminidase (AGM4PH)
   N-Acetyl-D-glucosamine(anhydrous)N-Acetylmuramyl-tetrapeptide + H2O => N-Acetyl-D-glucosamine + 1,6-anhydrous-N-Acetylmuramyl-tetrapeptide  (cytosol)
   Genes: NZ_CP059048_1_406

15. Anhydrous-N-Acetylmuramyl-tetrapeptide L,D-carboxypeptidase (AM4PCP)
   1,6-anhydrous-N-Acetylmuramyl-tetrapeptide + H2O => D-Alanine + 1,6-anhydrous-N-Acetylmuramyl-tripeptide  (cytosol)
   Genes: NZ_CP059048_1_1203 or NZ_CP059048_1_1734

16. Murein lytic transglycosylase (murein4p3p) (periplasm) (MLTGY2pp)
   Two linked disacharide tetrapeptide and tripeptide murein units (uncrosslinked, middle of chain) => N-Acetyl-D-glucosamine(anhydrous)N-Acetylmuramyl-tripeptide + N-Acetyl-D-glucosamine(anhydrous)N-Acetylmuramyl-tetrapeptide  (periplasm)

17. N-Acetyl-D-glucosamine(anhydrous)N-Acetylmuramyl-tripeptide amidase (periplasm) (AGM3PApp)
   N-Acetyl-D-glucosamine(anhydrous)N-Acetylmuramyl-tripeptide + H2O => L-alanine-D-glutamate-meso-2,6-diaminoheptanedioate + N-Acetyl-D-glucosamine(anhydrous)N-Acetylmuramic acid  (periplasm)

18. Tripeptide (LalaDgluMdap) transport via ABC system (periplasm) (3PEPTabcpp)
   ATP [cytosol] + H2O [cytosol] + L-alanine-D-glutamate-meso-2,6-diaminoheptanedioate [periplasm] => L-alanine-D-glutamate-meso-2,6-diaminoheptanedioate [cytosol] + ADP [cytosol] + H+ [cytosol] + Phosphate [cytosol]
   Genes: (NZ_CP059048_1_1867 and NZ_CP059048_1_306) or (NZ_CP059048_1_305 and NZ_CP059048_1_306) or (NZ_CP059048_1_305 and NZ_CP059048_1_306 and NZ_CP059048_1_418)

19. GlcNAc-anhMurNAc transport in via proton symport (periplasm) (AGMt2pp)
   N-Acetyl-D-glucosamine(anhydrous)N-Acetylmuramic acid [periplasm] + H+ [periplasm] => N-Acetyl-D-glucosamine(anhydrous)N-Acetylmuramic acid [cytosol] + H+ [cytosol]

20. N-Acetyl-D-glucosamine(anhydrous)N-Acetylmuramyl beta -1,4-N-acetylglucosaminidase (AGMH)
   N-Acetyl-D-glucosamine(anhydrous)N-Acetylmuramic acid + H2O => N-Acetyl-D-glucosamine + 1,6-anhydrous-N-Acetylmuramate  (cytosol)
   Genes: NZ_CP059048_1_406